Pathway: Mycolic acid biosynthesis - Delftia sp. HK171
KEGG pathway dhk00074
Organism: Delftia sp. HK171 (Prokaryotes > Bacteria > Betaproteobacteria > Delftia)
Derived from the reference map by orthology, which does not show that the pathway is active here.
Class: Metabolism > Lipid metabolism

## Reactions
  Acetyl-CoA => Malonyl-CoA. ATP + Acetyl-CoA + HCO3- <=> ADP + Orthophosphate + Malonyl-CoA (R00742, EC 6.4.1.2). Catalysed by acetyl-CoA/propionyl-CoA/long-chain acyl-CoA carboxylase, biotin carboxylase, biotin carboxyl carrier protein: BO996_26790.
  Malonyl-CoA + Acyl-carrier protein => Malonyl-[acyl-carrier protein]. Malonyl-CoA + Acyl-carrier protein <=> CoA + Malonyl-[acyl-carrier protein] (R01626, EC 2.3.1.39). Catalysed by [acyl-carrier-protein] S-malonyltransferase: BO996_08315, BO996_24355.
  Very-long-chain acyl-CoA => Very-long-chain alpha-carboxyacyl-CoA. ATP + Very-long-chain acyl-CoA + HCO3- <=> ADP + Orthophosphate + Very-long-chain alpha-carboxyacyl-CoA (R13256, EC 6.4.1.-). Catalysed by acetyl-CoA/propionyl-CoA/long-chain acyl-CoA carboxylase, biotin carboxylase, biotin carboxyl carrier protein: BO996_26790.
  Apo-[acyl-carrier protein] => Acyl-carrier protein. CoA + Apo-[acyl-carrier protein] <=> Adenosine 3',5'-bisphosphate + Acyl-carrier protein (R01625, EC 2.7.8.7). Catalysed by holo-[acyl-carrier protein] synthase: BO996_10690, BO996_24285.

## Other genes on the map
  BO996_14770: acyl carrier protein [K02078]
  BO996_14775: acyl carrier protein [K02078]
  BO996_24345: acyl carrier protein [K02078]
